One subsystem of Shigella flexneri 2a str. 2457T SEED model (ModelSEED/ProjectNotebooks), a genome-scale metabolic model of Shigella flexneri 2a str. 2457T: 4 reactions and 5 genes.

reaction | equation | compartment | EC | gene rule | PMID
6-Carboxyhexanoyl-CoA:L-alanine C-carboxyhexanoyltransferase | L-Alanine + H+ + Pimeloyl-CoA -> CoA + CO2 + 8-Amino-7-oxononanoate | cytosol | 2.3.1.47 | peg.690 | -
S-Adenosyl-L-methionine:8-amino-7-oxononanoate aminotransferase | S-Adenosyl-L-methionine + 8-Amino-7-oxononanoate <-> 7-8-Diaminononanoate + S-Adenosyl-4-methylthio-2-oxobutanoate | cytosol | 2.6.1.62 | peg.688 | -
7,8-Diaminononanoate:carbon-dioxide cyclo-ligase | ATP + CO2 + 7-8-Diaminononanoate -> ADP + Phosphate + 3 H+ + Dethiobiotin | cytosol | 6.3.3.3 | peg.1537 or peg.692 | -
Biotin:CoA ligase (AMP-forming) | PPi + Biotinyl-5-AMP -> ATP + H+ + BIOT | cytosol | 6.2.1.11 | peg.3169 | -

Subsystem: Biotin biosynthesis